Streptomycin biosynthesis - Bacillus anthracis Ames Ancestor
KEGG pathway bar00521
Organism: Bacillus anthracis Ames Ancestor (Prokaryotes > Bacteria > Bacilli > Bacillus)
Projected from a reference pathway through KEGG orthologs, so not all of it need apply to this organism.
Class: Metabolism > Biosynthesis of other secondary metabolites

Streptomycin is an aminocyclitol-aminoglycoside antibiotic produced by Streptomyces griseus. Streptomycin consists of aminocyclitol (streptidine), 6-deoxyhexose (streptose), and N-methyl-L-glucosamine moieties, which are formed by independent biosynthetic pathways. All of the moieties are derived from D-glucose. The streptidine moiety is synthesized via myo-inositol, which is then oxidized at C-1 and transaminated to give scyllo-inosamine. After phosphorylation, the compound is transamidinated by arginine. The same procedure is repeated at the C-3 position. The streptose moiety is made from D-glucose via a dTDP-glucose pathway. The exact biosynthetic route for the N-methyl-L-glucosamine moiety is unknown, though the biosynthetic gene cluster have been proposed.

## dTDP-L-Rha biosynthesis, Glc-1P => dTDP-L-Rha (module M00793, complete in this genome)
1) D-Glucose 1-phosphate => dTDP-glucose. dTTP + D-Glucose 1-phosphate <=> Diphosphate + dTDP-glucose (R02328, EC 2.7.7.24). Catalysed by glucose-1-phosphate thymidylyltransferase: GBAA_1228.
2) dTDP-glucose => dTDP-4-oxo-6-deoxy-D-glucose. dTDP-glucose <=> dTDP-4-oxo-6-deoxy-D-glucose + H2O (R06513, EC 4.2.1.46). Catalysed by dTDP-glucose 4,6-dehydratase: rfbB (GBAA_1230).
3) dTDP-4-oxo-6-deoxy-D-glucose <=> dTDP-4-dehydro-beta-L-rhamnose (R06514, EC 5.1.3.13). Catalysed by dTDP-4-dehydrorhamnose 3,5-epimerase: rfbC (GBAA_1229).
4) dTDP-4-dehydro-beta-L-rhamnose => dTDP-L-rhamnose. dTDP-L-rhamnose + NADP+ <=> dTDP-4-dehydro-beta-L-rhamnose + NADPH + H+ (R02777, EC 1.1.1.133). Catalysed by dTDP-4-dehydrorhamnose reductase: rfbD (GBAA_1231).

## Further reactions
  D-Glucose 1-phosphate <=> D-Glucose 6-phosphate (R08639, EC 5.4.2.2). Catalysed by phosphoglucomutase: GBAA_5153.
  1D-myo-Inositol 3-phosphate => myo-Inositol. 1D-myo-Inositol 3-phosphate + H2O <=> myo-Inositol + Orthophosphate (R01187, EC 3.1.3.25). Catalysed by myo-inositol-1(or 4)-monophosphatase: GBAA_4168.
  myo-Inositol => 2,4,6/3,5-Pentahydroxycyclohexanone. myo-Inositol + NAD+ <=> 2,4,6/3,5-Pentahydroxycyclohexanone + NADH + H+ (R01183, EC 1.1.1.18). Catalysed by myo-inositol 2-dehydrogenase / D-chiro-inositol 1-dehydrogenase: GBAA_2511.
  D-Glucose => D-Glucose 6-phosphate. ATP + D-Glucose <=> ADP + D-Glucose 6-phosphate (R00299, EC 2.7.1.2). Catalysed by glucokinase: glcK (GBAA_4487).

## Compounds on the reference map, across all species
D-Glucose; D-Glucose 6-phosphate; D-Glucose 1-phosphate; myo-Inositol; Streptomycin; dTDP-4-dehydro-beta-L-rhamnose; 2,4,6/3,5-Pentahydroxycyclohexanone; dTDP-glucose; Streptidine 6-phosphate; Streptomycin 6-phosphate; 1-Amino-1-deoxy-scyllo-inositol; Dihydrostreptomycin 6-phosphate; 1-Amino-1-deoxy-scyllo-inositol 4-phosphate; 1-Guanidino-1-deoxy-scyllo-inositol 4-phosphate; 1D-1-Guanidino-3-amino-1,3-dideoxy-scyllo-inositol; dTDP-L-rhamnose; dTDP-L-dihydrostreptose; 1D-myo-Inositol 3-phosphate; 1-Guanidino-1-deoxy-scyllo-inositol; 1D-1-Guanidino-1-deoxy-3-dehydro-scyllo-inositol; O-(1->4)-alpha-L-Dihydrostreptosyl-streptidine 6-phosphate; NDP-N-methyl-L-glucosamine; N1-Amidinostreptamine 6-phosphate; dTDP-4-oxo-6-deoxy-D-glucose

## Modules complete in this genome
  dTDP-L-Rha biosynthesis, Glc-1P => dTDP-L-Rha (M00793)

## Related pathways
  Polyketide sugar unit biosynthesis
